Path2Models BMID000000140655: Folate biosynthesis
Organism: Synechococcus sp. (strain CC9311)
22 reactions and 24 genes.
The model assigns no subsystems; reactions are grouped by the KEGG pathway of their KEGG reaction, so a group may be only a fragment of its pathway. Arrows are two-way because the pipeline did not curate directions.

reaction | equation | compartment | EC | gene rule | PMID
chorismate:L-glutamine aminotransferase | chorismate(2-) + L-glutamine zwitterion ⇌ 4-amino-4-deoxychorismate(1-) + L-glutamate | intracellular | 2.6.1.85 | sync_2663 or sync_2865 or MetaCyc_GIVP_2664_MONOMER or MetaCyc_GIVP_2866_MONOMER | -
4-amino-4-deoxychorismate pyruvate-lyase | H(+) + pyruvate + 4-aminobenzoate ⇌ 4-amino-4-deoxychorismate(1-) | intracellular | 4.1.3.38 | MetaCyc_GIVP_2867_MONOMER | -
Tetrahydrofolyl-[Glu](n):L-glutamate gamma-ligase (ADP-forming) | Tetrahydrofolyl-[Glu](n) + ATP + L-glutamate ⇌ Tetrahydrofolyl-[Glu](n) + ADP + phosphate | intracellular | 6.3.2.17 | sync_0743 | -
Tetrahydrofolate:L-glutamate gamma-ligase (ADP-forming) | ATP + (6S)-5,6,7,8-tetrahydrofolate + L-glutamate ⇌ a tetrahydrofolate-glutamate + ADP + phosphate | intracellular | 6.3.2.17 | sync_0743 | -
7,8-dihydropteroate:L-glutamate ligase (ADP-forming) | H(+) + dihydrofolate(2-) + ADP + phosphate ⇌ ATP + L-glutamate + 7,8-dihydropteroate | intracellular | 6.3.2.12, 6.3.2.17 | sync_0743 or MetaCyc_GIVP_743_MONOMER | -
2-amino-4-hydroxy-6-hydroxymethyl-7,8-dihydropteridine-diphosphate:4-aminobenzoate 2-amino-4-hydroxydihydropteridine-6-methenyltransferase | 2-Amino-4-hydroxy-6-hydroxymethyl-7,8-dihydropteridine diphosphate + 4-aminobenzoate ⇌ diphosphate(3-) + 7,8-dihydropteroate | intracellular | 2.5.1.15 | sync_1211 or MetaCyc_GIVP_1211_MONOMER | -
2-amino-4-hydroxy-6-hydroxymethyl-7,8-dihydropteridine:4-aminobenzoate 2-amino-4-hydroxydihydropteridine-6-methenyltransferase | H2O + 7,8-dihydropteroate ⇌ 4-aminobenzoate + 2-amino-6-(hydroxymethyl)-7,8-dihydropteridin-4-ol | intracellular | 2.5.1.15 | sync_1211 | -
ATP:2-amino-4-hydroxy-6-hydroxymethyl-7,8-dihydropteridine 6'-pyrophosphotransferase | H(+) + 2-Amino-4-hydroxy-6-hydroxymethyl-7,8-dihydropteridine diphosphate + AMP ⇌ ATP + 2-amino-6-(hydroxymethyl)-7,8-dihydropteridin-4-ol | intracellular | 2.7.6.3 | sync_0249 or MetaCyc_GIVP_249_MONOMER | -
2-amino-4-hydroxy-6-(D-erythro-1,2,3-trihydroxypropyl)-7,8-dihydropteridine glycolaldehyde-lyase | 7,8-dihydroneopterin ⇌ glycolaldehyde + 2-amino-6-(hydroxymethyl)-7,8-dihydropteridin-4-ol | intracellular | 4.1.2.25 | sync_1877 or MetaCyc_GIVP_1877_MONOMER | -
GTP 8,9-lyase (cyclic pyranopterin monophosphate-forming) | H2O + GTP ⇌ diphosphate(3-) + cyclic pyranopterin monophosphate hydrate | intracellular | 4.1.99.18 | sync_2885 or sync_2891 | -
R09395 | cyclic pyranopterin monophosphate hydrate + 2 a sulfur acceptor ⇌ Molybdopterin | intracellular | - | sync_2893 or sync_2894 | -
R04638 | H2O + 7,8-dihydroneopterin 3'-triphosphate(4-) ⇌ H(+) + diphosphate(3-) + 7,8-dihydroneopterin 3'-phosphate(2-) | intracellular | 3.6.1.-, 3.6.1.n4 | - | -
R04621 | phosphate + 7,8-dihydroneopterin ⇌ 7,8-dihydroneopterin 3'-phosphate(2-) + H2O | intracellular | 3.6.1.- | - | -
GTP 8,9-hydrolase | H(+) + H2O + GTP ⇌ Formamidopyrimidine nucleoside triphosphate | intracellular | 3.5.4.16 | sync_1986 | -
formamidopyrimidine nucleoside triphosphate amidohydrolase | H2O + Formamidopyrimidine nucleoside triphosphate ⇌ 2 H(+) + formate + triaminopyrimidine triphosphate | intracellular | 3.5.4.16 | sync_1986 | -
2,5-Diaminopyrimidine nucleoside triphosphate mutase | H(+) + triaminopyrimidine triphosphate ⇌ 2,5-Diamino-6-(5'-triphosphoryl-3',4'-trihydroxy-2'-oxopentyl)- amino-4-oxopyrimidine | intracellular | 3.5.4.16 | sync_1986 | -
2-Amino-4-hydroxy-6-(erythro-1,2,3-trihydroxypropyl) dihydropteridine triphosphate hydrolase | H(+) + H2O + 7,8-dihydroneopterin 3'-triphosphate(4-) ⇌ 2,5-Diamino-6-(5'-triphosphoryl-3',4'-trihydroxy-2'-oxopentyl)- amino-4-oxopyrimidine | intracellular | 3.5.4.16 | sync_1986 | -
7-carboxy-7-carbaguanine:ammonia ligase (ADP-forming) | H(+) + H2O + 7-cyano-7-deazaguanine + ADP + phosphate ⇌ NH4(+) + ATP + 7-carboxy-7-deazaguanine | intracellular | 6.3.4.20 | sync_2864 | -
7-aminomethyl-7-carbaguanine:NADP+ oxidoreductase | 3 H(+) + 7-cyano-7-deazaguanine + 2 NADPH ⇌ 7-ammoniomethyl-7-deazaguanine + 2 NADP(+) | intracellular | 1.7.1.13 | sync_2329 or MetaCyc_GIVP_2329_MONOMER | -
5,6,7,8-tetrahydrofolate:NADP+ oxidoreductase | H(+) + dihydrofolate(2-) + NADPH ⇌ NADP(+) + (6S)-5,6,7,8-tetrahydrofolate | intracellular | 1.5.1.3 | - | -
2-amino-4-hydroxy-6-(erythro-1,2,3-trihydroxypropyl) dihydropteridine triphosphate lyase | H(+) + triphosphate(4-) + 6-pyruvoyl-5,6,7,8-tetrahydropterin ⇌ H(+) + 7,8-dihydroneopterin 3'-triphosphate(4-) | intracellular | 4.2.3.12 | sync_1898 or sync_2556 or MetaCyc_GIVP_2556_MONOMER | -
7,8-dihydroneopterin 3'-triphosphate acetaldehyde-lyase (6-carboxy-5,6,7,8-tetrahydropterin and triphosphate-forming) | H(+) + H2O + 7,8-dihydroneopterin 3'-triphosphate(4-) ⇌ 2 H(+) + 6-carboxy-5,6,7,8-tetrahydropterin + triphosphate(4-) + acetaldehyde | intracellular | 4.1.2.50 | sync_1898 or sync_2556 | -